Galactose metabolism in an organism or community that the file does not name
Subsystem of iNS937 (AdrianoSilva19/Lipid_GEM), a genome-scale metabolic model of an organism or community that the file does not name. It holds 16 reactions and 9 genes.

1. epimelibiose galactohydrolase (EMGH), EC 3.2.1.22
   Epimelibiose + H2O => D-Galactose + D-Mannose  (H)
   Genes: NSV4U007636.m.25861 or evm.model.NODE_1024_length_2493_cov_30.169676.2

2. galactokinase, chloroplast (GALKh), EC 2.7.1.6
   ATP + D-Galactose => ADP + alpha-D-Galactose 1-phosphate + H+  (H)
   Genes: NSV4U002931.m.19173 or NSV4U002931.m.19174 or NSV4U002931.m.19178

3. galactosylglycerol galactohydrolase (GGGH), EC 3.2.1.22
   Galactosylglycerol + H2O => D-Galactose + Glycerol  (H)
   Genes: NSV4U007636.m.25861 or evm.model.NODE_1024_length_2493_cov_30.169676.2

4. Lactose galactohydrolase (LCGH), EC 3.2.1.108, 3.2.1.23
   H2O + Lactose => D-Galactose + alpha-D-glucose  (H)
   Genes: evm.model.NODE_8751_length_68855_cov_29.281389.9

5. Melibiitol galactohydrolase (MLGH), EC 3.2.1.22
   H2O + melibiitol => D-Galactose + D-Sorbitol  (H)
   Genes: NSV4U007636.m.25861 or evm.model.NODE_1024_length_2493_cov_30.169676.2

6. manninotriose galactohydrolase (MTGH), EC 3.2.1.22
   H2O + manninotriose => D-Galactose + Melibiose  (H)
   Genes: NSV4U007636.m.25861 or evm.model.NODE_1024_length_2493_cov_30.169676.2

7. melibiose galactohydrolase (glc-A) (MGHA)
   H2O + Melibiose => D-Galactose + alpha-D-glucose  (H)
   Genes: NSV4U007636.m.25861 or evm.model.NODE_1024_length_2493_cov_30.169676.2

8. melibiose galactohydrolase (glc-B) (MGHB), EC 3.2.1.22
   H2O + Melibiose => D-Galactose + beta-D-glucose  (H)
   Genes: NSV4U007636.m.25861 or evm.model.NODE_1024_length_2493_cov_30.169676.2

9. 3-O-alpha-D-Galactosyl-1D-myo-inositol galactohydrolase (OAGMIG), EC 3.2.1.22
   1-alpha-D-Galactosyl-myo-inositol + H2O => D-Galactose + myo-Inositol  (H)
   Genes: NSV4U007636.m.25861 or evm.model.NODE_1024_length_2493_cov_30.169676.2

10. stachyose galactohydrolase (SYGH), EC 3.2.1.22, 3.2.1.26
   H2O + stachyose => D-Galactose + Raffinose  (H)
   Genes: NSV4U007636.m.25861 or evm.model.NODE_1024_length_2493_cov_30.169676.2

11. Raffinose galactohydrolase (RGH), EC 3.2.1, 3.2.1.22
   H2O + Raffinose => D-Galactose + Sucrose  (H)
   Genes: NSV4U007636.m.25861 or evm.model.NODE_1024_length_2493_cov_30.169676.2

12. UTP---glucose-1-phosphate uridylyltransferase (UG1PUT)
   D-Glucose 1-phosphate + H+ + UTP => Diphosphate + UDP-glucose  (cytoplasm)
   Genes: evm.model.NODE_5504_length_161644_cov_33.203144.37

13. UDP-glucose 4-epimerase (UG4E)
   UDP-glucose <=> UDP-galactose  (cytoplasm)
   Genes: NSV4U003461.m.20000

14. inositol 3-alpha-galactosyltransferase (IAGT), EC 2.4.1.123
   myo-Inositol + UDP-galactose => 1-alpha-D-Galactosyl-myo-inositol + H+ + UDP  (cytoplasm)
   Genes: evm.model.NODE_977_length_60640_cov_27.201237.4

15. 1-alpha-D-Galactosyl-myo-inositol:sucrose (AGMIS), EC 2.4.1.82
   1-alpha-D-Galactosyl-myo-inositol + Sucrose => myo-Inositol + Raffinose  (cytoplasm)

16. 1 alpha D Galactosyl myo inositol galactohydrolase (GALIGH), EC 3.2.1.22
   D-Galactose + myo-Inositol <=> 1-alpha-D-Galactosyl-myo-inositol + H2O  (cytoplasm)

Genes: NSV4U007636.m.25861, evm.model.NODE_1024_length_2493_cov_30.169676.2, NSV4U002931.m.19173, NSV4U002931.m.19174, NSV4U002931.m.19178, evm.model.NODE_977_length_60640_cov_27.201237.4, evm.model.NODE_8751_length_68855_cov_29.281389.9, NSV4U003461.m.20000, evm.model.NODE_5504_length_161644_cov_33.203144.37